AGORA2 Salmonella enterica subsp enterica serovar Agona str 38 O 03, a genome-scale metabolic model of Salmonella enterica subsp enterica serovar Agona str 38 O 03: subsystems with one or two reactions

Toluene degradation
- (Hydroxymethylphenyl)succinyl-CoA + Nicotinamide adenine dinucleotide ⇌ Benzoylsuccinyl-CoA + proton + Nicotinamide adenine dinucleotide - reduced in the cytosol. (3S)-3-Hydroxyacyl-CoA:NAD+ oxidoreductase, encoded by SA38_RS21580 or SA38_RS08005.
- 4-Methylmuconolactone ⇌ 3-Methylmuconolactone in the cytosol. 4-Carboxymethyl-4-methylbut-2-en-1,4-olide methylmutase, encoded by WP_000098736.1.

Carbon fixation pathways in prokaryotes
- 3-hydroxypropanoyl-CoA(4-) ⇌ Water + acryloyl-CoA(4-) in the cytosol. 3-Hydroxypropionyl-CoA hydro-lyase, encoded by (SA38_RS21580 or SA38_RS08005) or (WP_001069128.1 or SA38_RS16905).

alpha-Linolenic acid metabolism
- 8-[(1R,2R)-3-Oxo-2-{(Z)-pent-2-enyl}cyclopentyl]octanoate + Nicotinamide adenine dinucleotide phosphate ⇌ 9(S),13(S)-12-Oxo-PDA + proton + Nicotinamide adenine dinucleotide phosphate - reduced in the cytosol. 8-[(1R,2R)-3-oxo-2-{(Z)-pent-2-enyl}cyclopentyl]octanoate:NADP+ 4-oxidoreductase, encoded by WP_000814346.1.

Glycine, serine and threonine metabolism
- 2-Aminobut-2-enoate + Water ⇌ 2-Oxobutanoate + Ammonium in the cytosol. 2-Aminobut-2-enoate aminohydrolase (spontaneous), encoded by SA38_RS16590.

Phosphonate and phosphinate metabolism
- (2-Aminoethyl)phosphonate + Pyruvate → L-alanine + Phosphonoacetaldehyde in the cytosol. 2 aminoethylphosphonate pyruvate transaminase (EC 2.6.1.37), encoded by SA38_RS19320.

Atrazine degradation
- Biuret + Water ⇌ Allophanate + Ammonium in the cytosol. biuret amidohydrolase, encoded by WP_000114987.1 or SA38_RS28105.
- Biuret + Water + proton ⇌ Carbon dioxide + Ammonium + Urea in the cytosol. Biuret amidohydrolase, encoded by WP_000114987.1 or SA38_RS28105.

Transport, extracellular
- Benzamide [extracellular space] ⇌ Benzamide [periplasm]. Benzamide diffusion extracellular to periplasm, no gene assigned.

Benzoate degradation
- cis-1,2-dihydroxycyclohexa-3,5-diene-1-carboxylate + Nicotinamide adenine dinucleotide → Catechol + Carbon dioxide + proton + Nicotinamide adenine dinucleotide - reduced in the cytosol. 1,2-dihydrodihydroxybenzoate dehydrogenase (EC 1.3.1.25), encoded by WP_001112174.1.
- 4-Carboxy-2-hydroxymuconate semialdehyde + Water ⇌ 4-Carboxy-2-oxo-4-pentenoate + Formate + proton in the cytosol. 4-Carboxy-2-hydroxymuconate semialdehyde Hydrolase, encoded by WP_001098923.1 or SA38_RS24450.

C5-branched dibasic acid metabolism
- (3S)-Citryl-CoA ⇌ Acetyl-CoA + proton + Oxaloacetate in the cytosol. (3S)-citryl-CoA oxaloacetate-lyase (acetyl-CoA-forming), encoded by WP_000478653.1 or SA38_RS17670.

Oxidative phosphorylation
- 2 Ferrocytochrome C + Hydrogen peroxide + 2 proton → 2 Ferricytochrome c + 2 Water in the cytosol. Cytochrome c peroxidase (EC 1.11.1.5), encoded by WP_000724476.1.
- Water + Diphosphate → proton + 2 hydrogenphosphate in the cytosol. Inorganic Diphosphatase (EC 3.6.1.1), encoded by (WP_000055079.1 or SA38_RS11720) or WP_001231950.1.

Biosynthesis of siderophore group nonribosomal peptides
- Water + Isochorismate → 2,3-Dihydro-2,3-dihydroxybenzoate + Pyruvate in the cytosol. isochorismatase (EC 3.3.2.1), encoded by SA38_RS08830 or WP_001007164.1.
- 2,3-Dihydro-2,3-dihydroxybenzoate + Nicotinamide adenine dinucleotide ⇌ 2,3-Dihydroxybenzoate + proton + Nicotinamide adenine dinucleotide - reduced in the cytosol. 2,3-dihydro-2,3-dihydroxybenzoate dehydrogenase (EC 1.3.1.28), encoded by SA38_RS08835.

Nicotine degradation
- 2,6-Dihydroxypseudooxynicotine + Water ⇌ 2,6-Dihydroxypyridine + 4-Methylaminobutyrate + proton in the cytosol. 2,6-dihydroxypseudooxynicotine hydrolase, encoded by WP_001098923.1 or SA38_RS24450.
- 2,3-Dimethylmalate ⇌ Propionate + Pyruvate in the cytosol. 2,3-Dimethylmalate pyruvate-lyase, encoded by WP_000640013.1.

tRNA Charging
- L-Glutamyl-tRNA(Glu) + proton + Nicotinamide adenine dinucleotide phosphate - reduced → L-Glutamate 1-semialdehyde + Nicotinamide adenine dinucleotide phosphate + tRNA (Glu) in the cytosol. glutamyl-tRNA reductase (EC 1.2.1.70), encoded by WP_000173208.1 or SA38_RS27125.
- ATP + L-glutamate + tRNA (Glu) → AMP + L-Glutamyl-tRNA(Glu) + Diphosphate in the cytosol. Glutamyl-tRNA synthetase (EC 6.1.1.17), encoded by SA38_RS07885.

Inorganic ion metabolism
- Mercury + Nicotinamide adenine dinucleotide phosphate ⇌ proton + Hg2+ + Nicotinamide adenine dinucleotide phosphate - reduced in the cytosol. Hg:NADP+ oxidoreductase, encoded by SA38_RS24575.

Xylene degradation
- 2-Hydroxy-6-oxo-7-methylocta-2,4-dienoate + Water ⇌ proton + Isobutyrate, 2-Methylpropanoate + 2-Oxopent-4-enoate in the cytosol. 2-Hydroxy-6-oxo-7-methylocta-2,4-dienoate acylhydrolase, encoded by SA38_RS24450 or WP_001098923.1.
- Acetate + proton + 2-Oxopent-4-enoate ⇌ 2-Hydroxy-6-oxo-hept-2,4-dienoate + Water in the cytosol. 2-hydroxymuconic semi-aldehyde (m-xylene), encoded by SA38_RS24450 or WP_001098923.1.

Arachidonic acid metabolism
- 5(S)-HPETE(1-) + 2 Reduced glutathione → 5(S)-HETE + Oxidized glutathione + Water in the cytosol. Glutathione Peroxidase (EC 1.11.1.9), encoded by SA38_RS11635 or WP_001181566.1.

Histone phosphorylation
- Protein serine ⇌ [Protein]-D-serine in the cytosol. [Protein]-L-serine epimerase, encoded by WP_000201803.1 or SA38_RS22990.
- ATP + Protein histidine → ADP + proton + Protein N-pros-phosphohistidine in the cytosol. ATP:protein-L-histidine N(pi)-phosphotransferase, encoded by SA38_RS12735 or WP_000095689.1 or SA38_RS08245.

Limonene and pinene degradation
- cis-2-Methyl-5-isopropylhexa-2,5-dienal + Water + Nicotinamide adenine dinucleotide ⇌ cis-2-Methyl-5-isopropylhexa-2,5-dienoic acid + 2 proton + Nicotinamide adenine dinucleotide - reduced in the cytosol. cis-2-Methyl-5-isopropylhexa-2,5-dienal dehydrogenase, encoded by WP_000799940.1 or WP_001289141.1 or SA38_RS13165.
- Water + Nicotinamide adenine dinucleotide + trans-2-Methyl-5-isopropylhexa-2,5-dienal ⇌ 2 proton + Nicotinamide adenine dinucleotide - reduced + trans-2-Methyl-5-isopropylhexa-2,5-dienoic acid in the cytosol. trans-2-Methyl-5-isopropylhexa-2,5-dienal dehydrogenase, encoded by SA38_RS13165 or WP_001289141.1 or WP_000799940.1.

Naphthalene degradation
- 2-Methylnaphthalene + Fumarate → Naphthyl-2-methyl-succinic acid in the cytosol. Spore photoproduct lyase (EC 4.1.99.-), encoded by WP_001076978.1.
- Naphthyl-2-methyl-succinic acid + Succinyl-CoA ⇌ Naphthyl-2-methyl-succinyl-CoA + Succinate in the cytosol. Acetyl-CoA:acetoacetyl-CoA transferase, alpha subunit (EC 2.8.3.8) (EC 2.8.3.-), encoded by SA38_RS11555 and SA38_RS11555.

D-Arginine and D-ornithine metabolism
- Ornithine ⇌ D-ornithinium(1+) in the cytosol. Ornithine racemase, encoded by SA38_RS21580 or SA38_RS08005.

Oxalate metabolism
- ATP + Coenzyme A + proton + oxalate(2-) ⇌ AMP + oxalyl-CoA + Diphosphate in the cytosol. Oxalate:CoA ligase (AMP-forming) (EC 6.2.1.8), encoded by SA38_RS24480 or WP_000153653.1.

Cyanoamino acid metabolism
- (Z)-Phenylacetaldehyde oxime ⇌ Benzyl cyanide + Water in the cytosol. (Z)-phenylacetaldehyde-oxime hydro-lyase, encoded by WP_000197892.1 or SA38_RS22250 or SA38_RS13940.

Aminophosphonate metabolism
- Water + Phosphonoacetaldehyde → Acetaldehyde + hydrogenphosphate in the cytosol. phosphonoacetaldehyde hydrolase (EC 3.11.1.1), encoded by SA38_RS19325 or WP_001079739.1.

CoA catabolism
- Water + pantetheine → cysteaminium + (R)-Pantothenate in the cytosol. (R)-Pantetheine Amidohydrolase (EC 3.5.1.92), encoded by SA38_RS26150 or WP_000368450.1.
- N-[(R)-pantothenoyl]-L-cysteinate + ATP ⇌ N-((R)-4-Phosphopantothenoyl)-L-cysteine + ADP + proton in the cytosol. ATP:Pantothenate 4-Phosphotransferase (EC 2.7.1.33), encoded by SA38_RS20740.

Lipoate metabolism
- ATP + Lipoate ⇌ lipoyl-AMP(1-) + Diphosphate in the cytosol. RE1944 (EC 2.3.1.65), encoded by SA38_RS23395 or SA38_RS23400.

Phosphatidylinositol phosphate metabolism
- Water + 1-phosphatidyl-1D-myo-inositol 3-phosphate(3-) ⇌ 1-phosphatidyl-1D-myo-inositol(1-) + hydrogenphosphate in the cytosol. RE3270C, encoded by WP_000106854.1.

Carbon fixation in photosynthetic organisms
- Water + Sedoheptulose 1,7-bisphosphate → hydrogenphosphate + Sedoheptulose 7-phosphate in the cytosol. Sedoheptulose 1,7-bisphosphate 1-phosphohydrolase, encoded by SA38_RS22015.

Isoquinoline alkaloid biosynthesis
- S-Adenosyl-L-methionine + Phospholipid olefinic fatty acid ⇌ S-Adenosyl-L-homocysteine + proton + Phospholipid methylene fatty acid in the cytosol. S-Adenosyl-L-methionine:unsaturated-phospholipid methyltransferase, encoded by SA38_RS21520.

Bile acid synthesis
- Nicotinamide adenine dinucleotide + 5beta-cholestane-3alpha,7alpha,26-triol ⇌ proton + Nicotinamide adenine dinucleotide - reduced + 3alpha,7alpha-dihydroxy-5beta-cholestan-26-al in the cytosol. Alcohol Dehydrogenase Bile Acid Biosynthesis, encoded by SA38_RS20880 or SA38_RS19900 or WP_000152567.1 or WP_000864936.1 or SA38_RS14980.